# Pyrimidine metabolism - Colwellia sp. Arc7-635
KEGG pathway cov00240
Organism: Colwellia sp. Arc7-635 (Prokaryotes > Bacteria > other Gammaproteobacteria > Colwellia)
Projected from a reference pathway through KEGG orthologs, so not all of it need apply to this organism.
Class: Metabolism > Nucleotide metabolism

Deoxyribonucleotide biosynthesis, ADP/GDP/CDP/UDP => dATP/dGTP/dCTP/dUTP (module M00053, complete in this genome):
Step 1: ADP => dADP. dADP + Thioredoxin disulfide + H2O <=> Thioredoxin + ADP (R02017, EC 1.17.4.1). Catalysed by ribonucleoside-diphosphate reductase alpha chain: EKO29_10965, EKO29_17210; ribonucleoside-diphosphate reductase beta chain: EKO29_10970.
Step 2: dADP => dATP. ATP + dADP <=> ADP + dATP (R01137, EC 2.7.4.6). Catalysed by nucleoside-diphosphate kinase: EKO29_04165.
Step 3: New starting compound: GDP => dGDP. dGDP + Thioredoxin disulfide + H2O <=> GDP + Thioredoxin (R02019, EC 1.17.4.1). Catalysed by ribonucleoside-diphosphate reductase alpha chain: EKO29_10965, EKO29_17210; ribonucleoside-diphosphate reductase beta chain: EKO29_10970.
Step 4: dGDP => dGTP. ATP + dGDP <=> ADP + dGTP (R01857, EC 2.7.4.6). Catalysed by nucleoside-diphosphate kinase: EKO29_04165.
Step 5: New starting compound: CDP => dCDP. dCDP + Thioredoxin disulfide + H2O <=> Thioredoxin + CDP (R02024, EC 1.17.4.1). Catalysed by ribonucleoside-diphosphate reductase alpha chain: EKO29_10965, EKO29_17210; ribonucleoside-diphosphate reductase beta chain: EKO29_10970.
Step 6: dCDP <=> dCTP. ATP + dCDP <=> ADP + dCTP (R02326, EC 2.7.4.6). Catalysed by nucleoside-diphosphate kinase: EKO29_04165.
Step 7: New starting compound: UDP => dUDP. dUDP + Thioredoxin disulfide + H2O <=> Thioredoxin + UDP (R02018, EC 1.17.4.1). Catalysed by ribonucleoside-diphosphate reductase alpha chain: EKO29_10965, EKO29_17210; ribonucleoside-diphosphate reductase beta chain: EKO29_10970.
Step 8: dUDP <=> dUTP. ATP + dUDP <=> ADP + dUTP (R02331, EC 2.7.4.6). Catalysed by nucleoside-diphosphate kinase: EKO29_04165.

De novo pyrimidine biosynthesis, glutamine (+ PRPP) => UMP (module M00051, partly present):
Step 1: L-Glutamine => Carbamoyl phosphate. 2 ATP + L-Glutamine + HCO3- + H2O <=> 2 ADP + Orthophosphate + L-Glutamate + Carbamoyl phosphate (R00575, EC 6.3.5.5). Catalysed by carbamoyl-phosphate synthase large subunit: EKO29_06335; carbamoyl-phosphate synthase small subunit: EKO29_06330.
Step 2: Carbamoyl phosphate => N-Carbamoyl-L-aspartate. Carbamoyl phosphate + L-Aspartate <=> Orthophosphate + N-Carbamoyl-L-aspartate (R01397, EC 2.1.3.2). Catalysed by aspartate carbamoyltransferase catalytic subunit: EKO29_18405.
Step 3: N-Carbamoyl-L-aspartate <=> (S)-Dihydroorotate. (S)-Dihydroorotate + H2O <=> N-Carbamoyl-L-aspartate (R01993, EC 3.5.2.3). Catalysed by dihydroorotase: EKO29_09810.
Step 4: (S)-Dihydroorotate <=> Orotate. (S)-Dihydroorotate + Quinone <=> Orotate + Hydroquinone (R01868, EC 1.3.5.2). Catalysed by dihydroorotate dehydrogenase: EKO29_11860.
Step 5: Orotate + 5-Phospho-alpha-D-ribose 1-diphosphate <=> Orotidine 5'-phosphate. Orotidine 5'-phosphate + Diphosphate <=> Orotate + 5-Phospho-alpha-D-ribose 1-diphosphate (R01870, EC 2.4.2.10). Catalysed by orotate phosphoribosyltransferase: EKO29_00975.
Step 6: Orotidine 5'-phosphate => UMP. Orotidine 5'-phosphate <=> UMP + CO2 (R00965, EC 4.1.1.23). Catalysed by orotidine-5'-phosphate decarboxylase: EKO29_10910.

Pyrimidine deoxyribonucleotide biosynthesis, UDP => dTTP (module M00938, partly present):
Step 1: UDP => dUDP. Reaction R02018 (EKO29_10965, EKO29_17210, EKO29_10970), as in step 7 of module M00053.
Step 2: dUDP <=> dUTP. Reaction R02331 (EKO29_04165), as in step 8 of module M00053.
Step 3: dUTP => dUMP. Reaction R02100. No gene is listed for this step.
Step 4: dUMP => dTMP. dUMP + 5,10-Methylenetetrahydrofolate <=> Dihydrofolate + dTMP (R02101, EC 2.1.1.45). Catalysed by thymidylate synthase: EKO29_15550.
Step 5: dTMP => dTDP. Reaction R02094. No gene is listed for this step.
Step 6: dTDP <=> dTTP. ATP + dTDP <=> ADP + dTTP (R02093, EC 2.7.4.6). Catalysed by nucleoside-diphosphate kinase: EKO29_04165.

Pyrimidine ribonucleotide biosynthesis, UMP => UDP/UTP,CDP/CTP (module M00052, partly present):
Step 1: UMP <=> UDP. ATP + UMP <=> ADP + UDP (R00158, EC 2.7.4.22). Catalysed by uridylate kinase: EKO29_08680.
Step 2: UDP <=> UTP. ATP + UDP <=> ADP + UTP (R00156, EC 2.7.4.6). Catalysed by nucleoside-diphosphate kinase: EKO29_04165.
Step 3: UTP => CTP. Reaction R00571 or R00573. No gene is listed for this step.
Step 4: CTP <=> CDP. ATP + CDP <=> ADP + CTP (R00570, EC 2.7.4.6). Catalysed by nucleoside-diphosphate kinase: EKO29_04165.

Further reactions:
Uracil => UMP. UMP + Diphosphate <=> Uracil + 5-Phospho-alpha-D-ribose 1-diphosphate (R00966, EC 2.4.2.9). Catalysed by uracil phosphoribosyltransferase: EKO29_14860.
UMP => Uridine. UMP + H2O <=> Uridine + Orthophosphate (R00963, EC 3.1.3.5). Catalysed by 5'/3'-nucleotidase: surE (EKO29_14830).
Uridine => UMP. ATP + Uridine <=> ADP + UMP (R00964, EC 2.7.1.48). Catalysed by uridine kinase: EKO29_11495.
UMP => Uracil. UMP + H2O <=> Uracil + D-Ribose 5-phosphate (R12955, EC 3.2.2.10). Catalysed by pyrimidine/purine-5'-nucleotide nucleosidase: EKO29_08565.
Uridine => UMP. UTP + Uridine <=> UDP + UMP (R00967). Catalysed by uridine kinase: EKO29_11495.
Uridine => UMP. GTP + Uridine <=> GDP + UMP (R00968, EC 2.7.1.48). Catalysed by uridine kinase: EKO29_11495.
Uridine => UMP. ITP + Uridine <=> IDP + UMP (R00970). Catalysed by uridine kinase: EKO29_11495.
Uridine <=> Uracil. Uridine + Orthophosphate <=> Uracil + alpha-D-Ribose 1-phosphate (R01876, EC 2.4.2.2). Catalysed by purine/pyrimidine-nucleoside phosphorylase: EKO29_19705.
Uridine => UMP. dGTP + Uridine <=> dGDP + UMP (R01880). Catalysed by uridine kinase: EKO29_11495.
Uridine => UMP. dTTP + Uridine <=> dTDP + UMP (R02097). Catalysed by uridine kinase: EKO29_11495.
Uridine => UMP. dCTP + Uridine <=> dCDP + UMP (R02327). Catalysed by uridine kinase: EKO29_11495.
Uridine => UMP. dUTP + Uridine <=> dUDP + UMP (R02332). Catalysed by uridine kinase: EKO29_11495.
dUMP => Deoxyuridine. dUMP + H2O <=> Deoxyuridine + Orthophosphate (R02102, EC 3.1.3.5, 3.1.3.89). Catalysed by 5'/3'-nucleotidase: surE; 5'-deoxynucleotidase: EKO29_09140.
Deoxyuridine => dUMP. ATP + Deoxyuridine <=> ADP + dUMP (R02099, EC 2.7.1.21). Catalysed by thymidine kinase: EKO29_11510.
Deoxyuridine <=> Uracil. Deoxyuridine + Orthophosphate <=> Uracil + 2-Deoxy-D-ribose 1-phosphate (R02484, EC 2.4.2.4). Catalysed by thymidine phosphorylase: deoA (EKO29_11515).
dTMP => Thymidine. dTMP + H2O <=> Thymidine + Orthophosphate (R01569, EC 3.1.3.5, 3.1.3.89). Catalysed by 5'/3'-nucleotidase: surE; 5'-deoxynucleotidase: EKO29_09140.
Thymidine => dTMP. ATP + Thymidine <=> ADP + dTMP (R01567, EC 2.7.1.21). Catalysed by thymidine kinase: EKO29_11510.
dTMP => Thymine. dTMP + H2O <=> Thymine + 2-Deoxy-D-ribose 1-phosphate (R12956, EC 3.2.2.10). Catalysed by pyrimidine/purine-5'-nucleotide nucleosidase: EKO29_08565.
Thymidine <=> Thymine + 2-Deoxy-D-ribose 1-phosphate. Thymidine + Orthophosphate <=> Thymine + 2-Deoxy-D-ribose 1-phosphate (R01570, EC 2.4.2.2, 2.4.2.4). Catalysed by thymidine phosphorylase: deoA; purine/pyrimidine-nucleoside phosphorylase: EKO29_19705.
dTTP => dTMP. dTTP + H2O <=> dTMP + Diphosphate (R11323, EC 3.6.1.9, 3.6.1.-). Catalysed by nucleoside triphosphate diphosphatase: EKO29_04365; nucleoside triphosphate pyrophosphatase: EKO29_18215.
UTP => UMP. UTP + H2O <=> UMP + Diphosphate (R00662, EC 3.6.1.9, 3.6.1.-). Catalysed by nucleoside triphosphate diphosphatase: EKO29_04365; nucleoside triphosphate pyrophosphatase: EKO29_18215; UTP pyrophosphatase: EKO29_05870.
CTP => CMP. CTP + H2O <=> CMP + Diphosphate (R00515, EC 3.6.1.9, 3.6.1.-). Catalysed by nucleoside triphosphate diphosphatase: EKO29_04365; nucleoside triphosphate pyrophosphatase: EKO29_18215.
CMP => Cytosine. CMP + H2O <=> Cytosine + D-Ribose 5-phosphate (R00510, EC 3.2.2.10). Catalysed by pyrimidine/purine-5'-nucleotide nucleosidase: EKO29_08565.
Cytosine <=> Cytidine. Cytidine + Orthophosphate <=> Cytosine + alpha-D-Ribose 1-phosphate (R02296, EC 2.4.2.2). Catalysed by purine/pyrimidine-nucleoside phosphorylase: EKO29_19705.
Cytidine => CMP. ATP + Cytidine <=> ADP + CMP (R00513, EC 2.7.1.48). Catalysed by uridine kinase: EKO29_11495.
CMP => Cytidine. CMP + H2O <=> Cytidine + Orthophosphate (R00511, EC 3.1.3.5). Catalysed by 5'/3'-nucleotidase: surE.
Cytidine => CMP. UTP + Cytidine <=> UDP + CMP (R00516). Catalysed by uridine kinase: EKO29_11495.
CMP <=> CDP. ATP + CMP <=> ADP + CDP (R00512, EC 2.7.4.25). Catalysed by CMP/dCMP kinase: EKO29_10935.
dCMP => Deoxycytidine. dCMP + H2O <=> Deoxycytidine + Orthophosphate (R01664, EC 3.1.3.5, 3.1.3.89). Catalysed by 5'/3'-nucleotidase: surE; 5'-deoxynucleotidase: EKO29_09140.
dCMP <=> dCDP. ATP + dCMP <=> ADP + dCDP (R01665, EC 2.7.4.25). Catalysed by CMP/dCMP kinase: EKO29_10935.
2'-Deoxy-5-hydroxymethylcytidine-5'-diphosphate => 2'-Deoxy-5-hydroxymethylcytidine-5'-triphosphate. 2'-Deoxy-5-hydroxymethylcytidine-5'-diphosphate + ATP <=> 2'-Deoxy-5-hydroxymethylcytidine-5'-triphosphate + ADP (R00139, EC 2.7.4.6). Catalysed by nucleoside-diphosphate kinase: EKO29_04165.
Deoxycytidine => Deoxyuridine. Deoxycytidine + H2O <=> Deoxyuridine + Ammonia (R02485, EC 3.5.4.5). Catalysed by cytidine deaminase: EKO29_11520.
dCTP => dUTP. dCTP + H2O <=> dUTP + Ammonia (R02325, EC 3.5.4.13). Catalysed by dCTP deaminase: EKO29_07775.
Cytidine => CMP. GTP + Cytidine <=> GDP + CMP (R00517, EC 2.7.1.48). Catalysed by uridine kinase: EKO29_11495.
Cytidine => CMP. dATP + Cytidine <=> dADP + CMP (R01548). Catalysed by uridine kinase: EKO29_11495.
Cytidine => Uridine. Cytidine + H2O <=> Uridine + Ammonia (R01878, EC 3.5.4.5). Catalysed by cytidine deaminase: EKO29_11520.
Cytidine => CMP. dGTP + Cytidine <=> dGDP + CMP (R02091). Catalysed by uridine kinase: EKO29_11495.
Cytidine => CMP. dCTP + Cytidine <=> dCDP + CMP (R02371). Catalysed by uridine kinase: EKO29_11495.
Cytidine => CMP. dUTP + Cytidine <=> dUDP + CMP (R02372). Catalysed by uridine kinase: EKO29_11495.
3'-UMP => Uridine. 3'-UMP + H2O <=> Uridine + Orthophosphate (R01877, EC 3.1.3.6). Catalysed by 5'/3'-nucleotidase: surE.
3'-CMP => Cytidine. 3'-CMP + H2O <=> Cytidine + Orthophosphate (R02370, EC 3.1.3.6). Catalysed by 5'/3'-nucleotidase: surE.

Modules complete in this genome:
Deoxyribonucleotide biosynthesis, ADP/GDP/CDP/UDP => dATP/dGTP/dCTP/dUTP (M00053)
